Glycerolipid metabolism in an organism or community that the file does not name (part 2 of 3)
Subsystem of The Consensus Genome-Scale Metabolic Model of Yeast (hongzhonglu/digital_cell_course), a genome-scale metabolic model of an organism or community that the file does not name. It holds 331 reactions and 29 genes.

reaction | equation | compartment | EC | gene rule | PMID
PC (1-16:0, 2-16:1) diacylglycerol (1-16:1, 2-18:1) acyltransferase, ER membrane | diglyceride (1-16:1, 2-18:1) + phosphatidylcholine (1-16:0, 2-16:1) <=> triglyceride (1-16:1, 2-18:1, 3-16:1) + 1-acylglycerophosphocholine (16:0) | endoplasmic reticulum membrane | 2.3.1.158 | COBRAProtein749 [LRO1] | 22345606
PC (1-16:1, 2-16:1) diacylglycerol (1-16:1, 2-18:1) acyltransferase, ER membrane | diglyceride (1-16:1, 2-18:1) + phosphatidylcholine (1-16:1, 2-16:1) <=> triglyceride (1-16:1, 2-18:1, 3-16:1) + 1-acylglycerophosphocholine (16:1) | endoplasmic reticulum membrane | 2.3.1.158 | COBRAProtein749 [LRO1] | 22345606
PC (1-18:1, 2-16:1) diacylglycerol (1-16:1, 2-18:1) acyltransferase, ER membrane | diglyceride (1-16:1, 2-18:1) + phosphatidylcholine (1-18:1, 2-16:1) <=> triglyceride (1-16:1, 2-18:1, 3-16:1) + 1-acylglycerophosphocholine (18:1) | endoplasmic reticulum membrane | 2.3.1.158 | COBRAProtein749 [LRO1] | 22345606
PC (1-18:1, 2-18:1) diacylglycerol (1-16:1, 2-18:1) acyltransferase, ER membrane | diglyceride (1-16:1, 2-18:1) + phosphatidylcholine (1-18:1, 2-18:1) <=> triglyceride (1-16:1, 2-18:1, 3-18:1) + 1-acylglycerophosphocholine (18:1) | endoplasmic reticulum membrane | 2.3.1.158 | COBRAProtein749 [LRO1] | 22345606
PE (1-16:0, 2-18:1) diacylglycerol (1-16:1, 2-18:1) acyltransferase, ER membrane | diglyceride (1-16:1, 2-18:1) + phosphatidylethanolamine (1-16:0, 2-18:1) <=> triglyceride (1-16:1, 2-18:1, 3-18:1) + 1-acylglycerophosphoethanolamine (16:0) | endoplasmic reticulum membrane | 2.3.1.158 | COBRAProtein749 [LRO1] | 22345606
PE (1-16:1, 2-18:1) diacylglycerol (1-16:1, 2-18:1) acyltransferase, ER membrane | diglyceride (1-16:1, 2-18:1) + phosphatidylethanolamine (1-16:1, 2-18:1) <=> triglyceride (1-16:1, 2-18:1, 3-18:1) + 1-acylglycerophosphoethanolamine (16:1) | endoplasmic reticulum membrane | 2.3.1.158 | COBRAProtein749 [LRO1] | 22345606
PE (1-18:0, 2-18:1) diacylglycerol (1-16:1, 2-18:1) acyltransferase, ER membrane | diglyceride (1-16:1, 2-18:1) + phosphatidylethanolamine (1-18:0, 2-18:1) <=> triglyceride (1-16:1, 2-18:1, 3-18:1) + 1-acylglycerophosphoethanolamine (18:0) | endoplasmic reticulum membrane | 2.3.1.158 | COBRAProtein749 [LRO1] | 22345606
PE (1-18:1, 2-18:1) diacylglycerol (1-16:1, 2-18:1) acyltransferase, ER membrane | diglyceride (1-16:1, 2-18:1) + phosphatidylethanolamine (1-18:1, 2-18:1) <=> triglyceride (1-16:1, 2-18:1, 3-18:1) + 1-acylglycerophosphoethanolamine (18:1) | endoplasmic reticulum membrane | 2.3.1.158 | COBRAProtein749 [LRO1] | 22345606
PC (1-16:0, 2-18:1) diacylglycerol (1-16:1, 2-18:1) acyltransferase, ER membrane | diglyceride (1-16:1, 2-18:1) + phosphatidylcholine (1-16:0, 2-18:1) <=> triglyceride (1-16:1, 2-18:1, 3-18:1) + 1-acylglycerophosphocholine (16:0) | endoplasmic reticulum membrane | 2.3.1.158 | COBRAProtein749 [LRO1] | 22345606
PC (1-16:1, 2-18:1) diacylglycerol (1-16:1, 2-18:1) acyltransferase, ER membrane | diglyceride (1-16:1, 2-18:1) + phosphatidylcholine (1-16:1, 2-18:1) <=> triglyceride (1-16:1, 2-18:1, 3-18:1) + 1-acylglycerophosphocholine (16:1) | endoplasmic reticulum membrane | 2.3.1.158 | COBRAProtein749 [LRO1] | 22345606
PC (1-18:0, 2-18:1) diacylglycerol (1-16:1, 2-18:1) acyltransferase, ER membrane | diglyceride (1-16:1, 2-18:1) + phosphatidylcholine (1-18:0, 2-18:1) <=> triglyceride (1-16:1, 2-18:1, 3-18:1) + 1-acylglycerophosphocholine (18:0) | endoplasmic reticulum membrane | 2.3.1.158 | COBRAProtein749 [LRO1] | 22345606
PC (1-18:0, 2-16:1) diacylglycerol (1-18:0, 2-18:1) acyltransferase, ER membrane | diglyceride (1-18:0, 2-18:1) + phosphatidylcholine (1-18:0, 2-16:1) <=> triglyceride (1-18:0, 2-18:1, 3-16:1) + 1-acylglycerophosphocholine (18:0) | endoplasmic reticulum membrane | 2.3.1.158 | COBRAProtein749 [LRO1] | 22345606
PE (1-16:0, 2-16:1) diacylglycerol (1-18:0, 2-18:1) acyltransferase, ER membrane | diglyceride (1-18:0, 2-18:1) + phosphatidylethanolamine (1-16:0, 2-16:1) <=> triglyceride (1-18:0, 2-18:1, 3-16:1) + 1-acylglycerophosphoethanolamine (16:0) | endoplasmic reticulum membrane | 2.3.1.158 | COBRAProtein749 [LRO1] | 22345606
PE (1-16:1, 2-16:1) diacylglycerol (1-18:0, 2-18:1) acyltransferase, ER membrane | diglyceride (1-18:0, 2-18:1) + phosphatidylethanolamine (1-16:1, 2-16:1) <=> triglyceride (1-18:0, 2-18:1, 3-16:1) + 1-acylglycerophosphoethanolamine (16:1) | endoplasmic reticulum membrane | 2.3.1.158 | COBRAProtein749 [LRO1] | 22345606
PE (1-18:0, 2-16:1) diacylglycerol (1-18:0, 2-18:1) acyltransferase, ER membrane | diglyceride (1-18:0, 2-18:1) + phosphatidylethanolamine (1-18:0, 2-16:1) <=> triglyceride (1-18:0, 2-18:1, 3-16:1) + 1-acylglycerophosphoethanolamine (18:0) | endoplasmic reticulum membrane | 2.3.1.158 | COBRAProtein749 [LRO1] | 22345606
PE (1-18:1, 2-16:1) diacylglycerol (1-18:0, 2-18:1) acyltransferase, ER membrane | diglyceride (1-18:0, 2-18:1) + phosphatidylethanolamine (1-18:1, 2-16:1) <=> triglyceride (1-18:0, 2-18:1, 3-16:1) + 1-acylglycerophosphoethanolamine (18:1) | endoplasmic reticulum membrane | 2.3.1.158 | COBRAProtein749 [LRO1] | 22345606
PC (1-16:0, 2-16:1) diacylglycerol (1-18:0, 2-18:1) acyltransferase, ER membrane | diglyceride (1-18:0, 2-18:1) + phosphatidylcholine (1-16:0, 2-16:1) <=> triglyceride (1-18:0, 2-18:1, 3-16:1) + 1-acylglycerophosphocholine (16:0) | endoplasmic reticulum membrane | 2.3.1.158 | COBRAProtein749 [LRO1] | 22345606
PC (1-16:1, 2-16:1) diacylglycerol (1-18:0, 2-18:1) acyltransferase, ER membrane | diglyceride (1-18:0, 2-18:1) + phosphatidylcholine (1-16:1, 2-16:1) <=> triglyceride (1-18:0, 2-18:1, 3-16:1) + 1-acylglycerophosphocholine (16:1) | endoplasmic reticulum membrane | 2.3.1.158 | COBRAProtein749 [LRO1] | 22345606
PC (1-18:1, 2-16:1) diacylglycerol (1-18:0, 2-18:1) acyltransferase, ER membrane | diglyceride (1-18:0, 2-18:1) + phosphatidylcholine (1-18:1, 2-16:1) <=> triglyceride (1-18:0, 2-18:1, 3-16:1) + 1-acylglycerophosphocholine (18:1) | endoplasmic reticulum membrane | 2.3.1.158 | COBRAProtein749 [LRO1] | 22345606
PC (1-18:1, 2-18:1) diacylglycerol (1-18:0, 2-18:1) acyltransferase, ER membrane | diglyceride (1-18:0, 2-18:1) + phosphatidylcholine (1-18:1, 2-18:1) <=> triglyceride (1-18:0, 2-18:1, 3-18:1) + 1-acylglycerophosphocholine (18:1) | endoplasmic reticulum membrane | 2.3.1.158 | COBRAProtein749 [LRO1] | 22345606
PE (1-16:0, 2-18:1) diacylglycerol (1-18:0, 2-18:1) acyltransferase, ER membrane | diglyceride (1-18:0, 2-18:1) + phosphatidylethanolamine (1-16:0, 2-18:1) <=> triglyceride (1-18:0, 2-18:1, 3-18:1) + 1-acylglycerophosphoethanolamine (16:0) | endoplasmic reticulum membrane | 2.3.1.158 | COBRAProtein749 [LRO1] | 22345606
PE (1-16:1, 2-18:1) diacylglycerol (1-18:0, 2-18:1) acyltransferase, ER membrane | diglyceride (1-18:0, 2-18:1) + phosphatidylethanolamine (1-16:1, 2-18:1) <=> triglyceride (1-18:0, 2-18:1, 3-18:1) + 1-acylglycerophosphoethanolamine (16:1) | endoplasmic reticulum membrane | 2.3.1.158 | COBRAProtein749 [LRO1] | 22345606
PE (1-18:0, 2-18:1) diacylglycerol (1-18:0, 2-18:1) acyltransferase, ER membrane | diglyceride (1-18:0, 2-18:1) + phosphatidylethanolamine (1-18:0, 2-18:1) <=> triglyceride (1-18:0, 2-18:1, 3-18:1) + 1-acylglycerophosphoethanolamine (18:0) | endoplasmic reticulum membrane | 2.3.1.158 | COBRAProtein749 [LRO1] | 22345606
PE (1-18:1, 2-18:1) diacylglycerol (1-18:0, 2-18:1) acyltransferase, ER membrane | diglyceride (1-18:0, 2-18:1) + phosphatidylethanolamine (1-18:1, 2-18:1) <=> triglyceride (1-18:0, 2-18:1, 3-18:1) + 1-acylglycerophosphoethanolamine (18:1) | endoplasmic reticulum membrane | 2.3.1.158 | COBRAProtein749 [LRO1] | 22345606
PC (1-16:0, 2-18:1) diacylglycerol (1-18:0, 2-18:1) acyltransferase, ER membrane | diglyceride (1-18:0, 2-18:1) + phosphatidylcholine (1-16:0, 2-18:1) <=> triglyceride (1-18:0, 2-18:1, 3-18:1) + 1-acylglycerophosphocholine (16:0) | endoplasmic reticulum membrane | 2.3.1.158 | COBRAProtein749 [LRO1] | 22345606
PC (1-16:1, 2-18:1) diacylglycerol (1-18:0, 2-18:1) acyltransferase, ER membrane | diglyceride (1-18:0, 2-18:1) + phosphatidylcholine (1-16:1, 2-18:1) <=> triglyceride (1-18:0, 2-18:1, 3-18:1) + 1-acylglycerophosphocholine (16:1) | endoplasmic reticulum membrane | 2.3.1.158 | COBRAProtein749 [LRO1] | 22345606
PC (1-18:0, 2-18:1) diacylglycerol (1-18:0, 2-18:1) acyltransferase, ER membrane | diglyceride (1-18:0, 2-18:1) + phosphatidylcholine (1-18:0, 2-18:1) <=> triglyceride (1-18:0, 2-18:1, 3-18:1) + 1-acylglycerophosphocholine (18:0) | endoplasmic reticulum membrane | 2.3.1.158 | COBRAProtein749 [LRO1] | 22345606
PC (1-18:0, 2-16:1) diacylglycerol (1-18:1, 2-18:1) acyltransferase, ER membrane | diglyceride (1-18:1, 2-18:1) + phosphatidylcholine (1-18:0, 2-16:1) <=> triglyceride (1-18:1, 2-18:1, 3-16:1) + 1-acylglycerophosphocholine (18:0) | endoplasmic reticulum membrane | 2.3.1.158 | COBRAProtein749 [LRO1] | 22345606
PE (1-16:0, 2-16:1) diacylglycerol (1-18:1, 2-18:1) acyltransferase, ER membrane | diglyceride (1-18:1, 2-18:1) + phosphatidylethanolamine (1-16:0, 2-16:1) <=> triglyceride (1-18:1, 2-18:1, 3-16:1) + 1-acylglycerophosphoethanolamine (16:0) | endoplasmic reticulum membrane | 2.3.1.158 | COBRAProtein749 [LRO1] | 22345606
PE (1-16:1, 2-16:1) diacylglycerol (1-18:1, 2-18:1) acyltransferase, ER membrane | diglyceride (1-18:1, 2-18:1) + phosphatidylethanolamine (1-16:1, 2-16:1) <=> triglyceride (1-18:1, 2-18:1, 3-16:1) + 1-acylglycerophosphoethanolamine (16:1) | endoplasmic reticulum membrane | 2.3.1.158 | COBRAProtein749 [LRO1] | 22345606
PE (1-18:0, 2-16:1) diacylglycerol (1-18:1, 2-18:1) acyltransferase, ER membrane | diglyceride (1-18:1, 2-18:1) + phosphatidylethanolamine (1-18:0, 2-16:1) <=> triglyceride (1-18:1, 2-18:1, 3-16:1) + 1-acylglycerophosphoethanolamine (18:0) | endoplasmic reticulum membrane | 2.3.1.158 | COBRAProtein749 [LRO1] | 22345606
PE (1-18:1, 2-16:1) diacylglycerol (1-18:1, 2-18:1) acyltransferase, ER membrane | diglyceride (1-18:1, 2-18:1) + phosphatidylethanolamine (1-18:1, 2-16:1) <=> triglyceride (1-18:1, 2-18:1, 3-16:1) + 1-acylglycerophosphoethanolamine (18:1) | endoplasmic reticulum membrane | 2.3.1.158 | COBRAProtein749 [LRO1] | 22345606
PC (1-16:0, 2-16:1) diacylglycerol (1-18:1, 2-18:1) acyltransferase, ER membrane | diglyceride (1-18:1, 2-18:1) + phosphatidylcholine (1-16:0, 2-16:1) <=> triglyceride (1-18:1, 2-18:1, 3-16:1) + 1-acylglycerophosphocholine (16:0) | endoplasmic reticulum membrane | 2.3.1.158 | COBRAProtein749 [LRO1] | 22345606
PC (1-16:1, 2-16:1) diacylglycerol (1-18:1, 2-18:1) acyltransferase, ER membrane | diglyceride (1-18:1, 2-18:1) + phosphatidylcholine (1-16:1, 2-16:1) <=> triglyceride (1-18:1, 2-18:1, 3-16:1) + 1-acylglycerophosphocholine (16:1) | endoplasmic reticulum membrane | 2.3.1.158 | COBRAProtein749 [LRO1] | 22345606
PC (1-18:1, 2-16:1) diacylglycerol (1-18:1, 2-18:1) acyltransferase, ER membrane | diglyceride (1-18:1, 2-18:1) + phosphatidylcholine (1-18:1, 2-16:1) <=> triglyceride (1-18:1, 2-18:1, 3-16:1) + 1-acylglycerophosphocholine (18:1) | endoplasmic reticulum membrane | 2.3.1.158 | COBRAProtein749 [LRO1] | 22345606
PC (1-18:1, 2-18:1) diacylglycerol (1-18:1, 2-18:1) acyltransferase, ER membrane | diglyceride (1-18:1, 2-18:1) + phosphatidylcholine (1-18:1, 2-18:1) <=> triglyceride (1-18:1, 2-18:1, 3-18:1) + 1-acylglycerophosphocholine (18:1) | endoplasmic reticulum membrane | 2.3.1.158 | COBRAProtein749 [LRO1] | 22345606
PE (1-16:0, 2-18:1) diacylglycerol (1-18:1, 2-18:1) acyltransferase, ER membrane | diglyceride (1-18:1, 2-18:1) + phosphatidylethanolamine (1-16:0, 2-18:1) <=> triglyceride (1-18:1, 2-18:1, 3-18:1) + 1-acylglycerophosphoethanolamine (16:0) | endoplasmic reticulum membrane | 2.3.1.158 | COBRAProtein749 [LRO1] | 22345606
PE (1-16:1, 2-18:1) diacylglycerol (1-18:1, 2-18:1) acyltransferase, ER membrane | diglyceride (1-18:1, 2-18:1) + phosphatidylethanolamine (1-16:1, 2-18:1) <=> triglyceride (1-18:1, 2-18:1, 3-18:1) + 1-acylglycerophosphoethanolamine (16:1) | endoplasmic reticulum membrane | 2.3.1.158 | COBRAProtein749 [LRO1] | 22345606
PE (1-18:0, 2-18:1) diacylglycerol (1-18:1, 2-18:1) acyltransferase, ER membrane | diglyceride (1-18:1, 2-18:1) + phosphatidylethanolamine (1-18:0, 2-18:1) <=> triglyceride (1-18:1, 2-18:1, 3-18:1) + 1-acylglycerophosphoethanolamine (18:0) | endoplasmic reticulum membrane | 2.3.1.158 | COBRAProtein749 [LRO1] | 22345606
PE (1-18:1, 2-18:1) diacylglycerol (1-18:1, 2-18:1) acyltransferase, ER membrane | diglyceride (1-18:1, 2-18:1) + phosphatidylethanolamine (1-18:1, 2-18:1) <=> triglyceride (1-18:1, 2-18:1, 3-18:1) + 1-acylglycerophosphoethanolamine (18:1) | endoplasmic reticulum membrane | 2.3.1.158 | COBRAProtein749 [LRO1] | 22345606
PC (1-16:0, 2-18:1) diacylglycerol (1-18:1, 2-18:1) acyltransferase, ER membrane | diglyceride (1-18:1, 2-18:1) + phosphatidylcholine (1-16:0, 2-18:1) <=> triglyceride (1-18:1, 2-18:1, 3-18:1) + 1-acylglycerophosphocholine (16:0) | endoplasmic reticulum membrane | 2.3.1.158 | COBRAProtein749 [LRO1] | 22345606
PC (1-16:1, 2-18:1) diacylglycerol (1-18:1, 2-18:1) acyltransferase, ER membrane | diglyceride (1-18:1, 2-18:1) + phosphatidylcholine (1-16:1, 2-18:1) <=> triglyceride (1-18:1, 2-18:1, 3-18:1) + 1-acylglycerophosphocholine (16:1) | endoplasmic reticulum membrane | 2.3.1.158 | COBRAProtein749 [LRO1] | 22345606
PC (1-18:0, 2-18:1) diacylglycerol (1-18:1, 2-18:1) acyltransferase, ER membrane | diglyceride (1-18:1, 2-18:1) + phosphatidylcholine (1-18:0, 2-18:1) <=> triglyceride (1-18:1, 2-18:1, 3-18:1) + 1-acylglycerophosphocholine (18:0) | endoplasmic reticulum membrane | 2.3.1.158 | COBRAProtein749 [LRO1] | 22345606
diacylglycerol acyltransferase (1-16:0, 2-16:1, 3-18:0), ER membrane | stearoyl-CoA + diglyceride (1-16:0, 2-16:1) => CoA + triglyceride (1-16:0, 2-16:1, 3-18:0) | endoplasmic reticulum membrane | 2.3.1.20, 2.3.1.22, 2.3.1.26 | COBRAProtein118 [ARE1] or COBRAProtein753 [ARE2] or COBRAProtein823 [DGA1] | 22345606
diacylglycerol acyltransferase (1-16:0, 2-16:1, 3-18:1), ER membrane | oleoyl-CoA + diglyceride (1-16:0, 2-16:1) => CoA + triglyceride (1-16:0, 2-16:1, 3-18:1) | endoplasmic reticulum membrane | 2.3.1.20, 2.3.1.22, 2.3.1.26 | COBRAProtein118 [ARE1] or COBRAProtein753 [ARE2] or COBRAProtein823 [DGA1] | 22345606
1-acyl-sn-glycerol-3-phosphate acyltransferase (1-16:0, 2-18:1), ER membrane | oleoyl-CoA + 1-acyl-sn-glycerol 3-phosphate (16:0) => CoA + phosphatidate (1-16:0, 2-18:1) | endoplasmic reticulum membrane | 2.3.1.23, 2.3.1.51 | COBRAProtein129 [SLC1] or COBRAProtein811 [ALE1] | 22345606
PA phosphatase (1-16:0, 2-18:1), ER membrane | H2O + phosphatidate (1-16:0, 2-18:1) => phosphate + diglyceride (1-16:0, 2-18:1) | endoplasmic reticulum membrane | 3.1.3.4 | COBRAProtein686 [PAH1] | 22345606
diacylglycerol acyltransferase (1-16:0, 2-18:1, 3-16:0), ER membrane | palmitoyl-CoA + diglyceride (1-16:0, 2-18:1) => CoA + triglyceride (1-16:0, 2-18:1, 3-16:0) | endoplasmic reticulum membrane | 2.3.1.20, 2.3.1.22, 2.3.1.26 | COBRAProtein118 [ARE1] or COBRAProtein753 [ARE2] or COBRAProtein823 [DGA1] | 22345606
diacylglycerol acyltransferase (1-16:0, 2-18:1, 3-16:1), ER membrane | palmitoleoyl-CoA(4-) + diglyceride (1-16:0, 2-18:1) => CoA + triglyceride (1-16:0, 2-18:1, 3-16:1) | endoplasmic reticulum membrane | 2.3.1.20, 2.3.1.22, 2.3.1.26 | COBRAProtein118 [ARE1] or COBRAProtein753 [ARE2] or COBRAProtein823 [DGA1] | 22345606
diacylglycerol acyltransferase (1-16:0, 2-18:1, 3-18:0), ER membrane | stearoyl-CoA + diglyceride (1-16:0, 2-18:1) => CoA + triglyceride (1-16:0, 2-18:1, 3-18:0) | endoplasmic reticulum membrane | 2.3.1.20, 2.3.1.22, 2.3.1.26 | COBRAProtein118 [ARE1] or COBRAProtein753 [ARE2] or COBRAProtein823 [DGA1] | 22345606
diacylglycerol acyltransferase (1-16:0, 2-18:1, 3-18:1), ER membrane | oleoyl-CoA + diglyceride (1-16:0, 2-18:1) => CoA + triglyceride (1-16:0, 2-18:1, 3-18:1) | endoplasmic reticulum membrane | 2.3.1.20, 2.3.1.22, 2.3.1.26 | COBRAProtein118 [ARE1] or COBRAProtein753 [ARE2] or COBRAProtein823 [DGA1] | 22345606
glycerol-3-phosphate acyltransferase (16:1), ER membrane | palmitoleoyl-CoA(4-) + glycerol 3-phosphate => CoA + 1-acyl-sn-glycerol 3-phosphate (16:1) | endoplasmic reticulum membrane | 2.3.1.15, 2.3.1.42 | COBRAProtein19 [SCT1] or COBRAProtein565 [GPT2] | 22345606
1-acyl-sn-glycerol-3-phosphate acyltransferase (1-16:1, 2-16:1), ER membrane | palmitoleoyl-CoA(4-) + 1-acyl-sn-glycerol 3-phosphate (16:1) => CoA + phosphatidate (1-16:1, 2-16:1) | endoplasmic reticulum membrane | 2.3.1.23, 2.3.1.51 | COBRAProtein811 [ALE1] | 22345606
PA phosphatase (1-16:1, 2-16:1), ER membrane | H2O + phosphatidate (1-16:1, 2-16:1) => phosphate + diglyceride (1-16:1, 2-16:1) | endoplasmic reticulum membrane | 3.1.3.4 | COBRAProtein686 [PAH1] | 22345606
diacylglycerol acyltransferase (1-16:1, 2-16:1, 3-16:0), ER membrane | palmitoyl-CoA + diglyceride (1-16:1, 2-16:1) => CoA + triglyceride (1-16:1, 2-16:1, 3-16:0) | endoplasmic reticulum membrane | 2.3.1.20, 2.3.1.22, 2.3.1.26 | COBRAProtein118 [ARE1] or COBRAProtein753 [ARE2] or COBRAProtein823 [DGA1] | 22345606
diacylglycerol acyltransferase (1-16:1, 2-16:1, 3-16:1), ER membrane | palmitoleoyl-CoA(4-) + diglyceride (1-16:1, 2-16:1) => CoA + triglyceride (1-16:1, 2-16:1, 3-16:1) | endoplasmic reticulum membrane | 2.3.1.20, 2.3.1.22, 2.3.1.26 | COBRAProtein118 [ARE1] or COBRAProtein753 [ARE2] or COBRAProtein823 [DGA1] | 22345606
diacylglycerol acyltransferase (1-16:1, 2-16:1, 3-18:0), ER membrane | stearoyl-CoA + diglyceride (1-16:1, 2-16:1) => CoA + triglyceride (1-16:1, 2-16:1, 3-18:0) | endoplasmic reticulum membrane | 2.3.1.20, 2.3.1.22, 2.3.1.26 | COBRAProtein118 [ARE1] or COBRAProtein753 [ARE2] or COBRAProtein823 [DGA1] | 22345606
diacylglycerol acyltransferase (1-16:1, 2-16:1, 3-18:1), ER membrane | oleoyl-CoA + diglyceride (1-16:1, 2-16:1) => CoA + triglyceride (1-16:1, 2-16:1, 3-18:1) | endoplasmic reticulum membrane | 2.3.1.20, 2.3.1.22, 2.3.1.26 | COBRAProtein118 [ARE1] or COBRAProtein753 [ARE2] or COBRAProtein823 [DGA1] | 22345606
1-acyl-sn-glycerol-3-phosphate acyltransferase (1-16:1, 2-18:1), ER membrane | oleoyl-CoA + 1-acyl-sn-glycerol 3-phosphate (16:1) => CoA + phosphatidate (1-16:1, 2-18:1) | endoplasmic reticulum membrane | 2.3.1.23, 2.3.1.51 | COBRAProtein129 [SLC1] or COBRAProtein811 [ALE1] | 22345606
PA phosphatase (1-16:1, 2-18:1), ER membrane | H2O + phosphatidate (1-16:1, 2-18:1) => phosphate + diglyceride (1-16:1, 2-18:1) | endoplasmic reticulum membrane | 3.1.3.4 | COBRAProtein686 [PAH1] | 22345606
diacylglycerol acyltransferase (1-16:1, 2-18:1, 3-16:0), ER membrane | palmitoyl-CoA + diglyceride (1-16:1, 2-18:1) => CoA + triglyceride (1-16:1, 2-18:1, 3-16:0) | endoplasmic reticulum membrane | 2.3.1.20, 2.3.1.22, 2.3.1.26 | COBRAProtein118 [ARE1] or COBRAProtein753 [ARE2] or COBRAProtein823 [DGA1] | 22345606
diacylglycerol acyltransferase (1-16:1, 2-18:1, 3-16:1), ER membrane | palmitoleoyl-CoA(4-) + diglyceride (1-16:1, 2-18:1) => CoA + triglyceride (1-16:1, 2-18:1, 3-16:1) | endoplasmic reticulum membrane | 2.3.1.20, 2.3.1.22, 2.3.1.26 | COBRAProtein118 [ARE1] or COBRAProtein753 [ARE2] or COBRAProtein823 [DGA1] | 22345606
diacylglycerol acyltransferase (1-16:1, 2-18:1, 3-18:0), ER membrane | stearoyl-CoA + diglyceride (1-16:1, 2-18:1) => CoA + triglyceride (1-16:1, 2-18:1, 3-18:0) | endoplasmic reticulum membrane | 2.3.1.20, 2.3.1.22, 2.3.1.26 | COBRAProtein118 [ARE1] or COBRAProtein753 [ARE2] or COBRAProtein823 [DGA1] | 22345606
diacylglycerol acyltransferase (1-16:1, 2-18:1, 3-18:1), ER membrane | oleoyl-CoA + diglyceride (1-16:1, 2-18:1) => CoA + triglyceride (1-16:1, 2-18:1, 3-18:1) | endoplasmic reticulum membrane | 2.3.1.20, 2.3.1.22, 2.3.1.26 | COBRAProtein118 [ARE1] or COBRAProtein753 [ARE2] or COBRAProtein823 [DGA1] | 22345606
glycerol-3-phosphate acyltransferase (18:0), ER membrane | stearoyl-CoA + glycerol 3-phosphate => CoA + 1-acyl-sn-glycerol 3-phosphate (18:0) | endoplasmic reticulum membrane | 2.3.1.15, 2.3.1.42 | COBRAProtein565 [GPT2] | 22345606
1-acyl-sn-glycerol-3-phosphate acyltransferase (1-18:0, 2-16:1), ER membrane | palmitoleoyl-CoA(4-) + 1-acyl-sn-glycerol 3-phosphate (18:0) => CoA + phosphatidate (1-18:0, 2-16:1) | endoplasmic reticulum membrane | 2.3.1.23, 2.3.1.51 | COBRAProtein811 [ALE1] | 22345606
PA phosphatase (1-18:0, 2-16:1), ER membrane | H2O + phosphatidate (1-18:0, 2-16:1) => phosphate + diglyceride (1-18:0, 2-16:1) | endoplasmic reticulum membrane | 3.1.3.4 | COBRAProtein686 [PAH1] | 22345606
diacylglycerol acyltransferase (1-18:0, 2-16:1, 3-16:0), ER membrane | palmitoyl-CoA + diglyceride (1-18:0, 2-16:1) => CoA + triglyceride (1-18:0, 2-16:1, 3-16:0) | endoplasmic reticulum membrane | 2.3.1.20, 2.3.1.22, 2.3.1.26 | COBRAProtein118 [ARE1] or COBRAProtein753 [ARE2] or COBRAProtein823 [DGA1] | 22345606
diacylglycerol acyltransferase (1-18:0, 2-16:1, 3-16:1), ER membrane | palmitoleoyl-CoA(4-) + diglyceride (1-18:0, 2-16:1) => CoA + triglyceride (1-18:0, 2-16:1, 3-16:1) | endoplasmic reticulum membrane | 2.3.1.20, 2.3.1.22, 2.3.1.26 | COBRAProtein118 [ARE1] or COBRAProtein753 [ARE2] or COBRAProtein823 [DGA1] | 22345606
diacylglycerol acyltransferase (1-18:0, 2-16:1, 3-18:0), ER membrane | stearoyl-CoA + diglyceride (1-18:0, 2-16:1) => CoA + triglyceride (1-18:0, 2-16:1, 3-18:0) | endoplasmic reticulum membrane | 2.3.1.20, 2.3.1.22, 2.3.1.26 | COBRAProtein118 [ARE1] or COBRAProtein753 [ARE2] or COBRAProtein823 [DGA1] | 22345606
diacylglycerol acyltransferase (1-18:0, 2-16:1, 3-18:1), ER membrane | oleoyl-CoA + diglyceride (1-18:0, 2-16:1) => CoA + triglyceride (1-18:0, 2-16:1, 3-18:1) | endoplasmic reticulum membrane | 2.3.1.20, 2.3.1.22, 2.3.1.26 | COBRAProtein118 [ARE1] or COBRAProtein753 [ARE2] or COBRAProtein823 [DGA1] | 22345606
1-acyl-sn-glycerol-3-phosphate acyltransferase (1-18:0, 2-18:1), ER membrane | oleoyl-CoA + 1-acyl-sn-glycerol 3-phosphate (18:0) => CoA + phosphatidate (1-18:0, 2-18:1) | endoplasmic reticulum membrane | 2.3.1.23, 2.3.1.51 | COBRAProtein129 [SLC1] or COBRAProtein811 [ALE1] | 22345606
PA phosphatase (1-18:0, 2-18:1), ER membrane | H2O + phosphatidate (1-18:0, 2-18:1) => phosphate + diglyceride (1-18:0, 2-18:1) | endoplasmic reticulum membrane | 3.1.3.4 | COBRAProtein686 [PAH1] | 22345606
diacylglycerol acyltransferase (1-18:0, 2-18:1, 3-16:0), ER membrane | palmitoyl-CoA + diglyceride (1-18:0, 2-18:1) => CoA + triglyceride (1-18:0, 2-18:1, 3-16:0) | endoplasmic reticulum membrane | 2.3.1.20, 2.3.1.22, 2.3.1.26 | COBRAProtein118 [ARE1] or COBRAProtein753 [ARE2] or COBRAProtein823 [DGA1] | 22345606
diacylglycerol acyltransferase (1-18:0, 2-18:1, 3-16:1), ER membrane | palmitoleoyl-CoA(4-) + diglyceride (1-18:0, 2-18:1) => CoA + triglyceride (1-18:0, 2-18:1, 3-16:1) | endoplasmic reticulum membrane | 2.3.1.20, 2.3.1.22, 2.3.1.26 | COBRAProtein118 [ARE1] or COBRAProtein753 [ARE2] or COBRAProtein823 [DGA1] | 22345606
diacylglycerol acyltransferase (1-18:0, 2-18:1, 3-18:0), ER membrane | stearoyl-CoA + diglyceride (1-18:0, 2-18:1) => CoA + triglyceride (1-18:0, 2-18:1, 3-18:0) | endoplasmic reticulum membrane | 2.3.1.20, 2.3.1.22, 2.3.1.26 | COBRAProtein118 [ARE1] or COBRAProtein753 [ARE2] or COBRAProtein823 [DGA1] | 22345606
diacylglycerol acyltransferase (1-18:0, 2-18:1, 3-18:1), ER membrane | oleoyl-CoA + diglyceride (1-18:0, 2-18:1) => CoA + triglyceride (1-18:0, 2-18:1, 3-18:1) | endoplasmic reticulum membrane | 2.3.1.20, 2.3.1.22, 2.3.1.26 | COBRAProtein118 [ARE1] or COBRAProtein753 [ARE2] or COBRAProtein823 [DGA1] | 22345606
glycerol-3-phosphate acyltransferase (18:1), ER membrane | oleoyl-CoA + glycerol 3-phosphate => CoA + 1-acyl-sn-glycerol 3-phosphate (18:1) | endoplasmic reticulum membrane | 2.3.1.15, 2.3.1.42 | COBRAProtein565 [GPT2] | 22345606
1-acyl-sn-glycerol-3-phosphate acyltransferase (1-18:1, 2-16:1), ER membrane | palmitoleoyl-CoA(4-) + 1-acyl-sn-glycerol 3-phosphate (18:1) => CoA + phosphatidate (1-18:1, 2-16:1) | endoplasmic reticulum membrane | 2.3.1.23, 2.3.1.51 | COBRAProtein811 [ALE1] | 22345606
PA phosphatase (1-18:1, 2-16:1), ER membrane | H2O + phosphatidate (1-18:1, 2-16:1) => phosphate + diglyceride (1-18:1, 2-16:1) | endoplasmic reticulum membrane | 3.1.3.4 | COBRAProtein686 [PAH1] | 22345606
diacylglycerol acyltransferase (1-18:1, 2-16:1, 3-16:0), ER membrane | palmitoyl-CoA + diglyceride (1-18:1, 2-16:1) => CoA + triglyceride (1-18:1, 2-16:1, 3-16:0) | endoplasmic reticulum membrane | 2.3.1.20, 2.3.1.22, 2.3.1.26 | COBRAProtein118 [ARE1] or COBRAProtein753 [ARE2] or COBRAProtein823 [DGA1] | 22345606
diacylglycerol acyltransferase (1-18:1, 2-16:1, 3-16:1), ER membrane | palmitoleoyl-CoA(4-) + diglyceride (1-18:1, 2-16:1) => CoA + triglyceride (1-18:1, 2-16:1, 3-16:1) | endoplasmic reticulum membrane | 2.3.1.20, 2.3.1.22, 2.3.1.26 | COBRAProtein118 [ARE1] or COBRAProtein753 [ARE2] or COBRAProtein823 [DGA1] | 22345606
diacylglycerol acyltransferase (1-18:1, 2-16:1, 3-18:0), ER membrane | stearoyl-CoA + diglyceride (1-18:1, 2-16:1) => CoA + triglyceride (1-18:1, 2-16:1, 3-18:0) | endoplasmic reticulum membrane | 2.3.1.20, 2.3.1.22, 2.3.1.26 | COBRAProtein118 [ARE1] or COBRAProtein753 [ARE2] or COBRAProtein823 [DGA1] | 22345606
diacylglycerol acyltransferase (1-18:1, 2-16:1, 3-18:1), ER membrane | oleoyl-CoA + diglyceride (1-18:1, 2-16:1) => CoA + triglyceride (1-18:1, 2-16:1, 3-18:1) | endoplasmic reticulum membrane | 2.3.1.20, 2.3.1.22, 2.3.1.26 | COBRAProtein118 [ARE1] or COBRAProtein753 [ARE2] or COBRAProtein823 [DGA1] | 22345606
1-acyl-sn-glycerol-3-phosphate acyltransferase (1-18:1, 2-18:1), ER membrane | oleoyl-CoA + 1-acyl-sn-glycerol 3-phosphate (18:1) => CoA + phosphatidate (1-18:1, 2-18:1) | endoplasmic reticulum membrane | 2.3.1.23, 2.3.1.51 | COBRAProtein129 [SLC1] or COBRAProtein811 [ALE1] | 22345606
PA phosphatase (1-18:1, 2-18:1), ER membrane | H2O + phosphatidate (1-18:1, 2-18:1) => phosphate + diglyceride (1-18:1, 2-18:1) | endoplasmic reticulum membrane | 3.1.3.4 | COBRAProtein686 [PAH1] | 22345606
diacylglycerol acyltransferase (1-18:1, 2-18:1, 3-16:0), ER membrane | palmitoyl-CoA + diglyceride (1-18:1, 2-18:1) => CoA + triglyceride (1-18:1, 2-18:1, 3-16:0) | endoplasmic reticulum membrane | 2.3.1.20, 2.3.1.22, 2.3.1.26 | COBRAProtein118 [ARE1] or COBRAProtein753 [ARE2] or COBRAProtein823 [DGA1] | 22345606
diacylglycerol acyltransferase (1-18:1, 2-18:1, 3-16:1), ER membrane | palmitoleoyl-CoA(4-) + diglyceride (1-18:1, 2-18:1) => CoA + triglyceride (1-18:1, 2-18:1, 3-16:1) | endoplasmic reticulum membrane | 2.3.1.20, 2.3.1.22, 2.3.1.26 | COBRAProtein118 [ARE1] or COBRAProtein753 [ARE2] or COBRAProtein823 [DGA1] | 22345606
diacylglycerol acyltransferase (1-18:1, 2-18:1, 3-18:0), ER membrane | stearoyl-CoA + diglyceride (1-18:1, 2-18:1) => CoA + triglyceride (1-18:1, 2-18:1, 3-18:0) | endoplasmic reticulum membrane | 2.3.1.20, 2.3.1.22, 2.3.1.26 | COBRAProtein118 [ARE1] or COBRAProtein753 [ARE2] or COBRAProtein823 [DGA1] | 22345606
diacylglycerol acyltransferase (1-18:1, 2-18:1, 3-18:1), ER membrane | oleoyl-CoA + diglyceride (1-18:1, 2-18:1) => CoA + triglyceride (1-18:1, 2-18:1, 3-18:1) | endoplasmic reticulum membrane | 2.3.1.20, 2.3.1.22, 2.3.1.26 | COBRAProtein118 [ARE1] or COBRAProtein753 [ARE2] or COBRAProtein823 [DGA1] | 22345606
dihydroxyacetone phosphate acyltransferase (16:0), ER membrane | palmitoyl-CoA + dihydroxyacetone phosphate => CoA + acylglycerone phosphate (16:0) | endoplasmic reticulum membrane | 2.3.1.15, 2.3.1.42 | COBRAProtein19 [SCT1] or COBRAProtein565 [GPT2] | 22345606
dihydroxyacetone phosphate acyltransferase (16:1), ER membrane | palmitoleoyl-CoA(4-) + dihydroxyacetone phosphate => CoA + acylglycerone phosphate (16:1) | endoplasmic reticulum membrane | 2.3.1.15, 2.3.1.42 | COBRAProtein19 [SCT1] or COBRAProtein565 [GPT2] | 22345606
dihydroxyacetone phosphate acyltransferase (18:0), ER membrane | stearoyl-CoA + dihydroxyacetone phosphate => CoA + acylglycerone phosphate (18:0) | endoplasmic reticulum membrane | 2.3.1.15, 2.3.1.42 | COBRAProtein565 [GPT2] | 22345606
dihydroxyacetone phosphate acyltransferase (18:1), ER membrane | oleoyl-CoA + dihydroxyacetone phosphate => CoA + acylglycerone phosphate (18:1) | endoplasmic reticulum membrane | 2.3.1.15, 2.3.1.42 | COBRAProtein565 [GPT2] | 22345606
glycerol-3-phosphate acyltransferase (16:0), lipid particle | glycerol 3-phosphate + palmitoyl-CoA => CoA + 1-acyl-sn-glycerol 3-phosphate (16:0) | lipid particle | 2.3.1.15, 2.3.1.42 | COBRAProtein565 [GPT2] | 22345606
1-acyl-sn-glycerol-3-phosphate acyltransferase (1-16:0, 2-18:1), lipid particle | oleoyl-CoA + 1-acyl-sn-glycerol 3-phosphate (16:0) => CoA + phosphatidate (1-16:0, 2-18:1) | lipid particle | 2.3.1.51, 3.1.1.3 | COBRAProtein129 [SLC1] or COBRAProtein569 [TGL4] or COBRAProtein793 [TGL5] | 22345606
glycerol-3-phosphate acyltransferase (16:1), lipid particle | glycerol 3-phosphate + palmitoleoyl-CoA(4-) => CoA + 1-acyl-sn-glycerol 3-phosphate (16:1) | lipid particle | 2.3.1.15, 2.3.1.42 | COBRAProtein565 [GPT2] | 22345606
1-acyl-sn-glycerol-3-phosphate acyltransferase (1-16:1, 2-18:1), lipid particle | oleoyl-CoA + 1-acyl-sn-glycerol 3-phosphate (16:1) => CoA + phosphatidate (1-16:1, 2-18:1) | lipid particle | 2.3.1.51, 3.1.1.3 | COBRAProtein129 [SLC1] or COBRAProtein569 [TGL4] or COBRAProtein793 [TGL5] | 22345606
glycerol-3-phosphate acyltransferase (18:0), lipid particle | glycerol 3-phosphate + stearoyl-CoA => CoA + 1-acyl-sn-glycerol 3-phosphate (18:0) | lipid particle | 2.3.1.15, 2.3.1.42 | COBRAProtein565 [GPT2] | 22345606
1-acyl-sn-glycerol-3-phosphate acyltransferase (1-18:0, 2-18:1), lipid particle | oleoyl-CoA + 1-acyl-sn-glycerol 3-phosphate (18:0) => CoA + phosphatidate (1-18:0, 2-18:1) | lipid particle | 2.3.1.51, 3.1.1.3 | COBRAProtein129 [SLC1] or COBRAProtein569 [TGL4] or COBRAProtein793 [TGL5] | 22345606
glycerol-3-phosphate acyltransferase (18:1), lipid particle | glycerol 3-phosphate + oleoyl-CoA => CoA + 1-acyl-sn-glycerol 3-phosphate (18:1) | lipid particle | 2.3.1.15, 2.3.1.42 | COBRAProtein565 [GPT2] | 22345606
1-acyl-sn-glycerol-3-phosphate acyltransferase (1-18:1, 2-18:1), lipid particle | oleoyl-CoA + 1-acyl-sn-glycerol 3-phosphate (18:1) => CoA + phosphatidate (1-18:1, 2-18:1) | lipid particle | 2.3.1.51, 3.1.1.3 | COBRAProtein129 [SLC1] or COBRAProtein569 [TGL4] or COBRAProtein793 [TGL5] | 22345606
dihydroxyacetone phosphate acyltransferase (16:0), lipid particle | dihydroxyacetone phosphate + palmitoyl-CoA => CoA + acylglycerone phosphate (16:0) | lipid particle | 2.3.1.15, 2.3.1.42 | COBRAProtein565 [GPT2] | 22345606